One subsystem of GCF_020709455.1 (pascalaldo/bigg_models_data), a genome-scale metabolic model of an organism or community that the file does not name: 11 reactions and 9 genes.
The model file names no subsystems; reactions are grouped by the subsystem or pathway that their identifiers have in BiGG, VMH, KEGG or MetaCyc, so a group may be only a fragment of its pathway.

1. Cardiolipin synthase (n-C16:0)
   2 Phosphatidylglycerol (dihexadecanoyl, n-C16:0) <-> Cardiolipin (tetrahexadecanoyl, n-C16:0) + Glycerol  (cytosol)
   Genes: CLOINNGCF_020709455_08540

2. CLS
   CDP-1,2-dihexadecanoylglycerol + Phosphatidylglycerol (dihexadecanoyl, n-C16:0) <-> Cardiolipin (tetrahexadecanoyl, n-C16:0) + CMP + H+  (cytosol)

3. Diacylglycerol kinase (n-C16:0), EC 2.7.1.107
   1,2-Diacyl-sn-glycerol (dihexadecanoyl, n-C16:0) + ATP -> ADP + H+ + 1,2-dihexadecanoyl-sn-glycerol 3-phosphate  (cytosol)
   Genes: CLOINNGCF_020709455_01425

4. CDP-diacylglycerol synthetase (n-C16:0), EC 2.7.7.41
   CTP + H+ + 1,2-dihexadecanoyl-sn-glycerol 3-phosphate -> CDP-1,2-dihexadecanoylglycerol + Diphosphate  (cytosol)
   Genes: CLOINNGCF_020709455_00665 or CLOINNGCF_020709455_09110

5. Phosphatidylglycerol synthase (n-C16:0), EC 2.7.8.5
   CDP-1,2-dihexadecanoylglycerol + Glycerol 3-phosphate -> CMP + H+ + Phosphatidylglycerophosphate (dihexadecanoyl, n-C16:0)  (cytosol)
   Genes: CLOINNGCF_020709455_11840

6. Glycerol 3 phosphate dehydrogenase  NAD, EC 1.1.1.8, 1.1.1.94
   Dihydroxyacetone phosphate + H+ + NADH <-> Glycerol 3-phosphate + NAD+  (cytosol)
   Genes: CLOINNGCF_020709455_01275 or CLOINNGCF_020709455_04160 or CLOINNGCF_020709455_10455

7. Phosphatidylglycerol phosphate phosphatase (periplasm, n-C16:0), EC 3.1.3.27
   H2O + Phosphatidylglycerophosphate (dihexadecanoyl, n-C16:0) -> Phosphatidylglycerol (dihexadecanoyl, n-C16:0) + Phosphate  (periplasm)

8. Cardiolipin synthase (periplasmic, n-C16:0)
   2 Phosphatidylglycerol (dihexadecanoyl, n-C16:0) <-> Cardiolipin (tetrahexadecanoyl, n-C16:0) + Glycerol  (periplasm)

9. Cardiolipin hydrolase (periplasm, n-C16:0)
   Cardiolipin (tetrahexadecanoyl, n-C16:0) + H2O -> H+ + 1,2-dihexadecanoyl-sn-glycerol 3-phosphate + Phosphatidylglycerol (dihexadecanoyl, n-C16:0)  (periplasm)

10. Phosphatidate phosphatase (periplasmic, n-C16:0), EC 3.1.3.4
   H2O + 1,2-dihexadecanoyl-sn-glycerol 3-phosphate -> 1,2-Diacyl-sn-glycerol (dihexadecanoyl, n-C16:0) + Phosphate  (periplasm)

11. Sulfite reductase
   5 H+ + 3 NADH + Sulfite -> 3 H2O + Hydrogen sulfide + 3 NAD+  (cytosol)
   Genes: CLOINNGCF_020709455_13425

Subsystem: Glycerophospholipid metabolism